Acinetobacter_baumannii_KBase_DEMETER (hzauzqy/Exogenous-Nutrients): Starch and sucrose metabolism
Organism: Acinetobacter baumannii
3 reactions and 3 genes.

- Acetyl-CoA + Maltose <=> Acetyl-maltose + CoA in the cytosol. maltose O-acetyltransferase (EC 2.3.1.79), encoded by Acinetobacter_baumannii_ATCC_19606.fna_assembly.RAST.CDS.3372.
- D-Glucose 6-phosphate + UDPglucose => H+ + alpha,alpha-Trehalose 6-phosphate + UDP in the cytosol. alpha,alpha-trehalose-phosphate synthase (UDP-forming) (EC 2.4.1.15), encoded by Acinetobacter_baumannii_ATCC_19606.fna_assembly.RAST.CDS.2725.
- H2O + alpha,alpha-Trehalose 6-phosphate => phosphate + Trehalose in the cytosol. trehalose-phosphatase (EC 3.1.3.12), encoded by Acinetobacter_baumannii_ATCC_19606.fna_assembly.RAST.CDS.2724.

Genes: Acinetobacter_baumannii_ATCC_19606.fna_assembly.RAST.CDS.3372, Acinetobacter_baumannii_ATCC_19606.fna_assembly.RAST.CDS.2724, Acinetobacter_baumannii_ATCC_19606.fna_assembly.RAST.CDS.2725